Cardiolipin Biosynthesis CL(i-14:0/a-17:0/i-17:0/18:2(9Z,11Z)) (SMP0061626, PW062578)

Organism: Homo sapiens
Category: Disease

Summary
Cardiolipin (CL) is an important component of the inner mitochondrial membrane where it constitutes about 20% of the total lipid composition. It is essential for the optimal function of numerous enzymes that are involved in mitochondrial energy metabolism. (Wikipedia) Cardiolipin biosynthesis occurs mainly in the mitochondria, but there also exists an alternative synthesis route for CDP-diacylglycerol that takes place in the endoplasmic reticulum. This second route may supplement this pathway. All membrane-localized enzymes are coloured dark green in the image. First, dihydroxyacetone phosphate (or glycerone phosphate) from glycolysis is used by the cytosolic enzyme glycerol-3-phosphate dehydrogenase [NAD(+)] to synthesize sn-glycerol 3-phosphate. Second, the mitochondrial outer membrane enzyme glycerol-3-phosphate acyltransferase esterifies an acyl-group to the sn-1 position of sn-glycerol 3-phosphate to form 1-acyl-sn-glycerol 3-phosphate (lysophosphatidic acid or LPA). Third, the enzyme 1-acyl-sn-glycerol-3-phosphate acyltransferase converts LPA into phosphatidic acid (PA or 1,2-diacyl-sn-glycerol 3-phosphate) by esterifying an acyl-group to the sn-2 position of the glycerol backbone. PA is then transferred to the inner mitochondrial membrane to continue cardiolipin synthesis. Fourth, magnesium-dependent phosphatidate cytidylyltransferase catalyzes the conversion of PA into CDP-diacylglycerol. Fifth, CDP-diacylglycerol--glycerol-3-phosphate 3-phosphatidyltransferase synthesizes phosphatidylglycerophosphate (PGP). Sixth, phosphatidylglycerophosphatase and protein-tyrosine phosphatase dephosphorylates PGP to form phosphatidylglycerol (PG). Last, cardiolipin synthase catalyzes the synthesis of cardiolipin by transferring a phosphatidyl group from a second CDP-diacylglycerol to PG. It requires a divalent metal cation cofactor. Newly synthesized cardiolipins undergo remodeling, a process carried out by the enzyme tafazzin. A mutated tafazzin gene disrupts this post-synthetic remodeling and causes Barth syndrome (BTHS), an X-linked human disease (PMID: 16973164). BTHS patients seem to lack acyl specificity and consequently, many potential cardiolipin species can exist (PMID: 16226238).

Proteins
Phosphatidate cytidylyltransferase 2 (CDS2, O95674); Cardiolipin synthase (CRLS1, Q9UJA2); CDP-diacylglycerol--glycerol-3-phosphate 3-phosphatidyltransferase, mitochondrial (PGS1, Q32NB8); Glycerol-3-phosphate acyltransferase 1, mitochondrial (GPAM, Q9HCL2); Glycerol-3-phosphate dehydrogenase [NAD(+)], cytoplasmic (GPD1, P21695); Phosphatidylglycerophosphatase and protein-tyrosine phosphatase 1 (PTPMT1, Q8WUK0); 1-acyl-sn-glycerol-3-phosphate acyltransferase epsilon (AGPAT5, Q9NUQ2)

Metabolites
Anteisoheptadecanoyl-CoA; CDP-DG(i-14:0/a-17:0); CDP-DG(i-17:0/18:2(9Z,11Z)); CL(i-14:0/a-17:0/i-17:0/18:2(9Z,11Z)); Coenzyme A; Cytidine monophosphate; Cytidine triphosphate; Dihydroxyacetone phosphate; Glycerol 3-phosphate; Hydrogen Ion; Isotetradecanoyl-CoA; LPA(i-14:0/0:0); NAD; NADH; PA(i-14:0/a-17:0); PG(i-14:0/a-17:0); PGP(i-14:0/a-17:0); Phosphate; Pyrophosphate; Water

Reactions and transport
1. NADH + Dihydroxyacetone phosphate + Hydrogen Ion => NAD + Glycerol 3-phosphate; catalysed by Glycerol-3-phosphate dehydrogenase [NAD(+)], cytoplasmic (GPD1)
2. Isotetradecanoyl-CoA + Glycerol 3-phosphate => Coenzyme A + LPA(i-14:0/0:0); catalysed by Glycerol-3-phosphate acyltransferase 1, mitochondrial (GPAM)
3. LPA(i-14:0/0:0) + Anteisoheptadecanoyl-CoA => Coenzyme A + PA(i-14:0/a-17:0); catalysed by 1-acyl-sn-glycerol-3-phosphate acyltransferase epsilon (AGPAT5)
4. PA(i-14:0/a-17:0) + Cytidine triphosphate => CDP-DG(i-14:0/a-17:0) + Pyrophosphate; catalysed by Phosphatidate cytidylyltransferase 2 (CDS2); EC 2.7.7.41
5. CDP-DG(i-14:0/a-17:0) + Glycerol 3-phosphate => Cytidine monophosphate + PGP(i-14:0/a-17:0); catalysed by CDP-diacylglycerol--glycerol-3-phosphate 3-phosphatidyltransferase, mitochondrial (PGS1); EC 2.7.8.5
6. Water + PGP(i-14:0/a-17:0) => PG(i-14:0/a-17:0) + Phosphate; catalysed by Phosphatidylglycerophosphatase and protein-tyrosine phosphatase 1 (PTPMT1)
7. PG(i-14:0/a-17:0) + CDP-DG(i-17:0/18:2(9Z,11Z)) => Cytidine monophosphate + CL(i-14:0/a-17:0/i-17:0/18:2(9Z,11Z)); catalysed by Cardiolipin synthase (CRLS1)

Linked pathways
Glycolysis via Dihydroxyacetone phosphate

References
PMID 16678169, PMID 21173190, PMID 22409430, PMID 18238778, PMID 16460752, PMID 24549054, PMID 7772607, PMID 14702039, PMID 17974005